The Consensus Genome-Scale Metabolic Model of Yeast (hongzhonglu/digital_cell_course): Glutathione metabolism
Organism: Saccharomyces cerevisiae S288C
11 reactions and 20 genes.

- ATP + L-gamma-glutamyl-L-cysteine + L-glycine => ADP + glutathione + H+ + phosphate in the cytoplasm. glutathione synthetase (EC 6.3.2.3), encoded by GSH2 [YOL049W].
- 2 glutathione + hydrogen peroxide => glutathione disulfide + 2 H2O in the cytoplasm. glutathione peridoxase (EC 1.11.1.15, 1.11.1.9), encoded by URE2 [YNL229C] or GPX2 [YBR244W] or GRX1 [YCL035C] or GRX2 [YDR513W] or HYR1 [YIR037W] or GPX1 [YKL026C]. rxnDirection curated (PR #227)
- glutathione disulfide + H+ + NADPH => 2 glutathione + NADP(+) in the cytoplasm. glutathione oxidoreductase (EC 1.8.1.7), encoded by (GRX1 [YCL035C] and GLR1 [YPL091W]) or (GRX3 [YDR098C] and GLR1 [YPL091W]) or (GRX2 [YDR513W] and GLR1 [YPL091W]) or (GRX4 [YER174C] and GLR1 [YPL091W]).
- glutathione => L-cysteinylglycine + 5-oxo-L-proline in the cytoplasm. Glutathione-specific gamma-glutamylcyclotransferase (Gamma-GCG) (EC 4.3.2.-), encoded by GCG1 [YER163C]. added after new annotation (PR #142)
- H+ + hydrogen peroxide + TRX1 => 2 H2O + TRX1 disulphide in the peroxisome. hydrogen peroxide reductase (thioredoxin) (EC 1.11.1.15), encoded by (TRX2 [YGR209C] and AHP1 [YLR109W]) or (TRX1 [YLR043C] and AHP1 [YLR109W]). PMID 14640681. MetaNetX ID curated (PR #220) | model.S(608,437) curated (PR #222)
- H+ + hydrogen peroxide + TRX1 => 2 H2O + TRX1 disulphide in the nucleus. thioredoxin (EC 1.11.1.15), encoded by (TRX2 [YGR209C] and DOT5 [YIL010W]) or (DOT5 [YIL010W] and TRX1 [YLR043C]). PMID 12730197. MetaNetX ID curated (PR #220) | model.S(607,795) curated (PR #222)
- NADPH + TRX1 disulphide => NADP(+) + TRX1 in the cytoplasm. thioredoxin reductase (NADPH) (EC 1.8.1.9), encoded by (TRR1 [YDR353W] and TRX2 [YGR209C]) or (TRR1 [YDR353W] and TRX1 [YLR043C]) or TRR1 [YDR353W]. alternative MetaNetX ID MNXR137353 (PR #220) | model.S(601,796) curated (PR #222)
- RX + glutathione <=> HX + R-S-glutathione in the endoplasmic reticulum. Glutathione S-transferase 1 (EC 2.5.1.18) (GST-I), encoded by GTT1 [YIR038C]. added after new annotation (PR #142) | MetaNetX ID curated (PR #220)
- S-adenosylmethioninamine + cadaverine => 5'-S-methyl-5'-thioadenosine + H+ + aminopropylcadaverine in the cytoplasm. S-adenosylmethioninamine:cadaverine 3-aminopropyltransferase (EC 2.5.1.16), encoded by SPE3 [YPR069C] or SPE4 [YLR146C]. New rxns from databases curation (PR #304)
- glutathione disulfide + H+ + NADPH => 2 glutathione + NADP(+) in the mitochondrion. glutathione oxidoreductase (EC 1.8.1.7), encoded by GRX5 [YPL059W] and GLR1 [YPL091W]. PMID 14672937.
- 2 glutathione + hydrogen peroxide => glutathione disulfide + 2 H2O in the mitochondrion. glutathione peroxidase, mitochondria, encoded by GRX5 [YPL059W]. PMID 12138088. rxnDirection curated (PR #227)

Genes: GRX1, GLR1, GRX3, GRX2, GRX4, GRX5, URE2, GPX2, HYR1, GPX1, GSH2, TRX2, AHP1, TRX1, DOT5, TRR1, GCG1, GTT1, SPE3, SPE4